One subsystem of 1316410.3 (emmamglass/Bacterial_Pathogens_GENRE_Database), a genome-scale metabolic model of Streptococcus sp. HSISS1: 14 reactions and 13 genes.
The model file names no subsystems; reactions are grouped by the subsystem or pathway that their identifiers have in BiGG, VMH, KEGG or MetaCyc, so a group may be only a fragment of its pathway.
Identifiers like ssr:SALIVB_0716 are KEGG genes, often of other species, which seem to stand in for this genome's matching genes.

1. ATP:D-galactose 1-phosphotransferase, EC 2.7.1.6
   Galactose + ATP <-> D-Galactose 1-phosphate + ADP + H+  (cytosol)
   Genes: ssr:SALIVB_0716

2. UDPglucose:alpha-D-galactose-1-phosphate uridylyltransferase, EC 2.7.7.12
   UDP-glucose + D-Galactose 1-phosphate <-> UDP-galactose + Glucose-1-phosphate  (cytosol)
   Genes: ssah:HSISS4_01241 or vao:FA707_01720

3. 4-epimerase, EC 5.1.3.2
   UDP-glucose <-> UDP-galactose  (cytosol)
   Genes: stj:SALIVA_1402 or strs:SSAL8618_04880 or mtu:Rv0806c

4. UDP-D-galactopyranose furanomutase, EC 5.4.99.9
   UDP-galactose <-> UDP-D-galacto-1,4-furanose  (cytosol)
   Genes: ssah:HSISS4_00890

5. Stachyose Fructohydrolase, EC 3.2.1.26
   Stachyose + H2O <-> Manninotriose + D-Fructose  (cytosol)
   Genes: ssah:HSISS4_01642

6. Sucrose Alpha-Glucohydrolase, EC 3.2.1.10, 3.2.1.20, 3.2.1.26
   H2O + Sucrose <-> D-Fructose + ALPHA-D-GLUCOSE  (cytosol)
   Genes: ssah:HSISS4_01642 or cbe:Cbei_0735

7. Raffinose Fructohydrolase, EC 3.2.1.26
   Melitose + H2O <-> Melibiose + D-Fructose  (cytosol)
   Genes: ssah:HSISS4_01642

8. Lactose galactohydrolase, EC 3.2.1.108
   beta-Lactose + H2O <-> beta D-Galactose + ALPHA-D-GLUCOSE  (cytosol)
   Genes: ssah:HSISS4_01237

9. CTP:D-Tagatose 6-phosphate 1-phosphotransferase, EC 2.7.1.11
   D-Tagatose 6-phosphate + CTP <-> CDP + D-Tagatose 1,6-biphosphate + H+  (cytosol)
   Genes: stj:SALIVA_0891

10. ITP:D-Tagatose 6-phosphate 1-phosphotransferase, EC 2.7.1.11
   ITP + D-Tagatose 6-phosphate <-> IDP + H+ + D-Tagatose 1,6-biphosphate  (cytosol)
   Genes: stj:SALIVA_0891

11. UTP:D-Tagatose 6-phosphate 1-phosphotransferase, EC 2.7.1.11
   UTP + D-Tagatose 6-phosphate <-> UDP + H+ + D-Tagatose 1,6-biphosphate  (cytosol)
   Genes: stj:SALIVA_0891

12. ATP:D-tagatose-6-phosphate 1-phosphotransferase, EC 2.7.1.11, 2.7.1.144, 2.7.1.56
   ATP + D-Tagatose 6-phosphate <-> ADP + H+ + D-Tagatose 1,6-biphosphate  (cytosol)
   Genes: stj:SALIVA_0891

13. D-Tagatose 1,6-Bisphosphate D-Glyceraldehyde-3-Phosphate-Lyase (Glycerone-Phosphate-Forming), EC 4.1.2.40
   D-Tagatose 1,6-biphosphate <-> Glycerone-phosphate + Glyceraldehyde3-phosphate  (cytosol)
   Genes: sus:Acid_1436

14. Galactan Galactohydrolase, EC 3.2.1.145, 3.2.1.23
   H2O -> beta D-Galactose  (cytosol)
   Genes: ssah:HSISS4_01237 or arh:AHiyo8_44430

Subsystem: Galactose metabolism